1262703.0 (lanl/friendlyNets): Arginine and proline metabolism
Organism: Anaerotruncus sp. CAG:390
10 reactions and 5 genes.
The model file names no subsystems; reactions are grouped by the subsystem or pathway that their identifiers have in BiGG, VMH, KEGG or MetaCyc, so a group may be only a fragment of its pathway.

- L-Glutamate + Acetyl-CoA => N-Acetyl-L-glutamate + CoA + H+ in the cytosol. Acetyl-CoA:L-glutamate N-acetyltransferase (EC 2.3.1.1), encoded by CDE05050.1 or CDE06176.1 or CDE04420.1.
- NADP + L-Proline <=> 1-Pyrroline-5-carboxylate + NADPH + 2 H+ in the cytosol. L-Proline:NADP+ 5-oxidoreductase (EC 1.5.1.2), encoded by CDE03766.1.
- NAD + L-Proline <=> NADH + 2 H+ + 1-Pyrroline-5-carboxylate in the cytosol. L-Proline:NAD+ 5-oxidoreductase (EC 1.5.1.2), encoded by CDE03766.1.
- ATP + L-Glutamate => ADP + L-Glutamyl 5-phosphate in the cytosol. ATP:L-glutamate 5-phosphotransferase (EC 2.7.2.11), no gene assigned.
- L-Glutamyl 5-phosphate + NADPH + H+ => L-Glutamate5-semialdehyde + NADP + Phosphate in the cytosol. L-glutamate-5-semialdehyde:NADP+ 5-oxidoreductase (phosphorylating) (EC 1.2.1.41), encoded by CDE05561.1.
- L-Glutamate5-semialdehyde => H2O + H+ + 1-Pyrroline-5-carboxylate in the cytosol. L-glutamate 5-semialdehyde dehydratase (spontaneous), no gene assigned.
- L-Glutamate + L-Glutamate5-semialdehyde => Ornithine + 2-Oxoglutarate in the cytosol. L-Ornithine:2-oxo-acid aminotransferase (EC 2.6.1.13), no gene assigned.
- Ornithine + Carbamoylphosphate => Phosphate + H+ + Citrulline in the cytosol. Carbamoyl-phosphate:L-ornithine carbamoyltransferase (EC 2.1.3.3), no gene assigned.
- NADPH + H+ + Putrescine + L-Aspartate4-semialdehyde => H2O + NADP + (2S)-2-amino-5-[(3-aminopropyl)amino]pentanoate in the cytosol. carboxyspermidine:NADP+ oxidoreductase (EC 1.5.1.-, 1.5.1.43), no gene assigned.
- (2S)-2-amino-5-[(3-aminopropyl)amino]pentanoate + H+ => CO2 + Spermidine in the cytosol. carboxyspermidine carboxy-lyase (spermidine-forming) (EC 4.1.1.-, 4.1.1.96), no gene assigned.

Genes: CDE05050.1, CDE06176.1, CDE04420.1, CDE03766.1, CDE05561.1